SRR9274664.asm1 (Gibbons-Lab/2021_microbiome_course_data): Redox Metabolism
Organism: an organism or community that the file does not name
5 reactions and 5 genes.
The model file names no subsystems; reactions are grouped by the subsystem or pathway that their identifiers have in BiGG, VMH, KEGG or MetaCyc, so a group may be only a fragment of its pathway.

1. Aldehyde dehydrogenase  formaldehyde  NAD (ALDD1), EC 1.2.1.46
   Formaldehyde + H2O + NAD+ => Formate + 2 H+ + NADH  (cytosol)
   Genes: k141_39_122

2. CYTBD2
   2 H+ [cytosol] + Menaquinol 8 [cytosol] + 0.5 O2 [cytosol] => H2O [cytosol] + 2 H+ [extracellular space] + Menaquinone 8 [cytosol]
   Genes: k141_13_144

3. Nitronate Monooxygenase (NMO)
   Ethanolamine + Reduced FMN + O2 => Acetaldehyde + FMN C17H19N4O9P + Nitrite + 6 H+  (cytosol)
   Genes: k141_44_85

4. CMCBTFL
   Carboxymycobactin T (R=8 carbon, final carbon is carboxyl group) [cytosol] + Iron (Fe3+) [extracellular space] => Iron(III) chelated carboxymycobactin T (R=8 carbon, final carbon is carboxyl group) [cytosol]
   Genes: k141_28_145 and k141_28_94

5. CMCBTFU
   Iron(III) chelated carboxymycobactin T (R=8 carbon, final carbon is carboxyl group) => Carboxymycobactin T (R=8 carbon, final carbon is carboxyl group) + Iron (Fe3+) + H+  (cytosol)
   Genes: k141_28_145 and k141_28_94

Genes: k141_39_122, k141_28_145, k141_28_94, k141_13_144, k141_44_85